1008457.3 (emmamglass/ProbioticsAndWomensHealth): Vitamin B6 metabolism
Organism: Myroides injenensis M09-0166
12 reactions and 7 genes.
The model file names no subsystems; reactions are grouped by the subsystem or pathway that their identifiers have in BiGG, VMH, KEGG or MetaCyc, so a group may be only a fragment of its pathway.
The model names genes by KEGG entries, such as fbr:FBFL15_0280. These are probably homologs, not this organism's own genes.

1. NAD-dependent threonine 4-phosphate dehydrogenase, EC 1.1.1.262
   4-(Phosphonooxy)-threonine + NAD <-> 2-Amino-3-oxo-4-phosphonooxybutyrate + NADH + H+  (cytosol)
   Genes: fbr:FBFL15_0280

2. rxn05116
   H+ + 2-Amino-3-oxo-4-phosphonooxybutyrate -> 3-Amino-2-oxopropyl phosphate + CO2  (cytosol)
   Genes: fbr:FBFL15_0280

3. pyridoxine 5'-phosphate synthase, EC 2.6.99.2
   3-Amino-2-oxopropyl phosphate + 1-deoxy-D-xylulose5-phosphate -> 2 H2O + Phosphate + H+ + Pyridoxine phosphate  (cytosol)
   Genes: mpw:MPR_0560

4. 1.4.3.5 (Plastidal)
   Pyridoxine phosphate + O2 -> Pyridoxal phosphate + H2O2  (cytosol)
   Genes: mpw:MPR_2341

5. Rxnbwi-11.D, EC 2.7.1.35
   ATP + Pyridoxal <-> ADP + Pyridoxal phosphate + H+  (cytosol)
   Genes: mod:AS202_11310

6. 2.7.1.35 (Plastidal), EC 2.7.1.-
   ATP + Pyridoxol <-> ADP + H+ + Pyridoxine phosphate  (cytosol)
   Genes: mod:AS202_11310

7. O-Phospho-4-hydroxy-L-threonine phospho-lyase (adding water), EC 4.2.3.1
   H2O + 4-(Phosphonooxy)-threonine -> 4-Hydroxy-L-threonine + Phosphate  (cytosol)
   Genes: amt:Amet_3702 or mpw:MPR_1492

8. Pyridoxine:oxygen oxidoreductase (deaminating), EC 1.1.3.12, 1.4.3.5
   Pyridoxol + O2 -> Pyridoxal + H2O2  (cytosol)
   Genes: mpw:MPR_2341

9. Pyridoxamine:oxygen oxidoreductase (deaminating), EC 1.4.3.5
   PM + H2O + O2 -> NH3 + H2O2 + Pyridoxal  (cytosol)
   Genes: mpw:MPR_2341

10. 2.7.1.35 (Plastidal)
   ATP + PM <-> ADP + H+ + Pyridoxamine phosphate  (cytosol)
   Genes: mod:AS202_11310

11. 1.4.3.5 (Plastidal)
   Pyridoxamine phosphate + H2O + O2 -> NH3 + Pyridoxal phosphate + H2O2  (cytosol)
   Genes: mpw:MPR_2341

12. O-Phospho-4-hydroxy-L-threonine:2-oxoglutarate aminotransferase, EC 2.6.1.52
   4-(Phosphonooxy)-threonine + 2-Oxoglutarate <-> 2-Oxo-3-hydroxy-4-phosphobutanoate + L-Glutamate  (cytosol)
   Genes: mod:AS202_10245